Fatty Acid Degradation in Cupriavidus metallidurans CH34
Subsystem of EMBL GEMs Cupriavidus metallidurans CH34, a genome-scale metabolic model of Cupriavidus metallidurans CH34. It holds 3 reactions and 7 genes.
The model file names no subsystems; reactions are grouped by the subsystem or pathway that their identifiers have in BiGG, VMH, KEGG or MetaCyc, so a group may be only a fragment of its pathway.

reaction | equation | compartment | EC | gene rule | PMID
Acyl-CoA dehydrogenase (butanoyl-CoA) | Crotonoyl-CoA + H+ + NADH -> Butanoyl-CoA + NAD+ | cytosol | 1.3.99.2 | WP_011516924.1 or WP_011518115.1 or WP_011518898.1 or WP_029307846.1 | -
Acyl-CoA dehydrogenase (hexanoyl-CoA) | H+ + Trans-Hex-2-enoyl-CoA + NADH -> Hexanoyl-CoA (n-C6:0CoA) + NAD+ | cytosol | 1.3.1.44 | WP_011518898.1 or WP_029307846.1 | -
Fatty acid  CoA ligase  tetradecanoate | ATP + CoA + Tetradecanoate (n-C14:0) -> AMP + Diphosphate + Tetradecanoyl-CoA (n-C14:0CoA) | cytosol | - | WP_011515469.1 or WP_011517211.1 or WP_011518923.1 | -

Genes: WP_011516924.1, WP_011518115.1, WP_011518898.1, WP_029307846.1, WP_011515469.1, WP_011517211.1, WP_011518923.1